Vitamin B6 metabolism - Peribacillus sp. JNUCC41
KEGG pathway perj00750
Organism: Peribacillus sp. JNUCC41 (Prokaryotes > Bacteria > Bacilli > Peribacillus)
Derived from the reference map by orthology, which does not show that the pathway is active here.
Class: Metabolism > Metabolism of cofactors and vitamins

## Reactions
2-Oxo-3-hydroxy-4-phosphobutanoate <=> O-Phospho-4-hydroxy-L-threonine. O-Phospho-4-hydroxy-L-threonine + 2-Oxoglutarate <=> 2-Oxo-3-hydroxy-4-phosphobutanoate + L-Glutamate (R05085, EC 2.6.1.52). Catalysed by phosphoserine aminotransferase: serC (JNUCC41_14665).
D-Ribose 5-phosphate + D-Glyceraldehyde 3-phosphate + L-Glutamine => Pyridoxal phosphate. D-Ribose 5-phosphate + D-Glyceraldehyde 3-phosphate + L-Glutamine <=> Pyridoxal phosphate + L-Glutamate + 3 H2O + Orthophosphate (R10089, EC 4.3.3.6). Catalysed by pyridoxal 5'-phosphate synthase pdxS subunit: pdxS (JNUCC41_22585); pyridoxal 5'-phosphate synthase pdxT subunit: pdxT (JNUCC41_22580).
O-Phospho-4-hydroxy-L-threonine => 4-Hydroxy-L-threonine. O-Phospho-4-hydroxy-L-threonine + H2O <=> 4-Hydroxy-L-threonine + Orthophosphate (R05086, EC 4.2.3.1). Catalysed by threonine synthase: JNUCC41_06875.
Pyridoxal => Pyridoxal phosphate. ATP + Pyridoxal <=> ADP + Pyridoxal phosphate (R00174, EC 2.7.1.35). Catalysed by pyridoxine kinase: pdxK (JNUCC41_08370), JNUCC41_21215.
Pyridoxine => Pyridoxine phosphate. ATP + Pyridoxine <=> ADP + Pyridoxine phosphate (R01909, EC 2.7.1.35). Catalysed by pyridoxine kinase: pdxK, JNUCC41_21215.
Pyridoxamine => Pyridoxamine phosphate. ATP + Pyridoxamine <=> ADP + Pyridoxamine phosphate (R02493, EC 2.7.1.35). Catalysed by pyridoxine kinase: pdxK, JNUCC41_21215.

## Compounds on the reference map, across all species
Pyridoxal phosphate; L-Glutamine; D-Ribose 5-phosphate; D-Glyceraldehyde 3-phosphate; Succinate semialdehyde; Pyridoxal; Glycolaldehyde; D-Erythrose 4-phosphate; Pyridoxine; Pyridoxamine; Pyridoxine phosphate; Pyridoxamine phosphate; 4-Pyridoxate; 4-Pyridoxolactone; 2-(Acetamidomethylene)succinate; 3-Hydroxy-2-methylpyridine-5-carboxylate; 4-Phospho-D-erythronate; 2-(Hydroxymethyl)-4-oxobutanoate; 3-Hydroxy-2-methylpyridine-4,5-dicarboxylate; 2-(Hydroxymethyl)-3-(acetamidomethylene)succinate; 3-Hydroxy-4-hydroxymethyl-2-methylpyridine-5-carboxylate; 2-Methyl-3-hydroxy-5-formylpyridine-4-carboxylate; Isopyridoxal; 5-Pyridoxolactone; 2-Oxo-3-hydroxy-4-phosphobutanoate; O-Phospho-4-hydroxy-L-threonine; 4-Hydroxy-L-threonine; 2-Amino-3-oxo-4-phosphonooxybutyrate; 3-Amino-2-oxopropyl phosphate

## Modules complete in this genome
Pyridoxal phosphate biosynthesis, R5P + glyceraldehyde-3P + glutamine => pyridoxal-P (M00916)

## Related pathways
Glycolysis / Gluconeogenesis; Pentose phosphate pathway; Glyoxylate and dicarboxylate metabolism; Butanoate metabolism; Thiamine metabolism
